One subsystem of C_scindens_ATCC35704 (cumbof/muODE), a genome-scale metabolic model of an organism or community that the file does not name: 17 reactions and 1 gene.

- H+ + ps_BS => CO2 + Phosphatidylethanolamine in the cytosol. Phsophatidyl-L-serine carboxy-lyase (EC 4.1.1.65), encoded by CP036170_1_172. KEGG R02055; MetaNetX MNXR107292.
- 2 H+ + phosphatidylserine didodecanoyl => CO2 + phosphatidylethanolamine didodecanoyl in the cytosol. Phosphatidylserine decarboxylase (n-C12:0) (EC 4.1.1.65), encoded by CP036170_1_172.
- 2 H+ + phosphatidylserine ditetradecanoyl => CO2 + phosphatidylethanolamine ditetradecanoyl in the cytosol. Phosphatidylserine decarboxylase (n-C14:0) (EC 4.1.1.65), encoded by CP036170_1_172.
- 2 H+ + phosphatidylserine ditetradec-7-enoyl => CO2 + phosphatidylethanolamine ditetradec-7-enoyl in the cytosol. Phosphatidylserine decarboxylase (n-C14:1) (EC 4.1.1.65), encoded by CP036170_1_172.
- 2 H+ + phosphatidylserine dihexadecanoyl => CO2 + phosphatidylethanolamine dihexadecanoyl in the cytosol. Phosphatidylserine decarboxylase (n-C16:0) (EC 4.1.1.65), encoded by CP036170_1_172.
- 2 H+ + phosphatidylserine dihexadec-9-enoyl => CO2 + phosphatidylethanolamine dihexadec-9enoyl in the cytosol. Phosphatidylserine decarboxylase (n-C16:1) (EC 4.1.1.65), encoded by CP036170_1_172.
- 2 H+ + phosphatidylserine dioctadecanoyl => CO2 + phosphatidylethanolamine dioctadecanoyl in the cytosol. Phosphatidylserine decarboxylase (n-C18:0) (EC 4.1.1.65), encoded by CP036170_1_172.
- 2 H+ + phosphatidylserine dioctadec-11-enoyl => CO2 + phosphatidylethanolamine dioctadec-11-enoyl in the cytosol. Phosphatidylserine decarboxylase (n-C18:1) (EC 4.1.1.65), encoded by CP036170_1_172.
- H+ + phosphatidylserine (Ecoli) => CO2 + Phosphatidylethanolamine (Ecoli) in the cytosol. Phosphatidylserine decarboxylase (Ecoli) (EC 4.1.1.65), encoded by CP036170_1_172.
- 2 H+ + Diisoheptadecanoylphosphatidylserine <=> CO2 + Diisoheptadecanoylphosphatidylethanolamine in the cytosol. isoheptadecanoyl-phosphatidylserine decarboxylase (EC 4.1.1.65), encoded by CP036170_1_172.
- 2 H+ + Dianteisoheptadecanoylphosphatidylserine <=> CO2 + Dianteisoheptadecanoylphosphatidylethanolamine in the cytosol. anteisoheptadecanoyl-phosphatidylserine decarboxylase (EC 4.1.1.65), encoded by CP036170_1_172.
- 2 H+ + Diisotetradecanoylphosphatidylserine <=> CO2 + Diisotetradecanoylphosphatidylethanolamine in the cytosol. isotetradecanoyl-phosphatidylserine decarboxylase (EC 4.1.1.65), encoded by CP036170_1_172.
- 2 H+ + Diisopentadecanoylphosphatidylserine <=> CO2 + Diisopentadecanoylphosphatidylethanolamine in the cytosol. isopentadecanoyl-phosphatidylserine decarboxylase (EC 4.1.1.65), encoded by CP036170_1_172.
- 2 H+ + Dianteisopentadecanoylphosphatidylserine <=> CO2 + Dianteisopentadecanoylphosphatidylethanolamine in the cytosol. anteisopentadecanoyl-phosphatidylserine decarboxylase (EC 4.1.1.65), encoded by CP036170_1_172.
- 2 H+ + Diisohexadecanoylphosphatidylserine <=> CO2 + Diisohexadecanoylphosphatidylethanolamine in the cytosol. isohexadecanoyl-phosphatidylserine decarboxylase (EC 4.1.1.65), encoded by CP036170_1_172.
- H+ + 2,3-O-phytanyl-sn-glycero-1-phosphoserine => CO2 + 2,3-O-phytanyl-sn-glycero-1-phosphoethanolamine in the cytosol. archaetidylserine decarboxylase (EC 4.1.1.65), encoded by CP036170_1_172. MetaNetX MNXR96051.
- H+ + 2-O-(3’-hydroxy)phytanyl-3-O-phytanyl-sn-glycero-l-phosphoserine => CO2 + 2-O-(3’-hydroxy)phytanyl-3-O-phytanyl-sn-glycero-l-phosphoethanolamine in the cytosol. hydroxyarchaetidylserine decarboxylase (EC 4.1.1.65), encoded by CP036170_1_172.

Subsystem: phosphatidylethanolamine biosynthesis I